SRR9206349.asm1 (Gibbons-Lab/2021_microbiome_course_data): Lipids
Organism: an organism or community that the file does not name
6 reactions and 8 genes.
The model file names no subsystems; reactions are grouped by the subsystem or pathway that their identifiers have in BiGG, VMH, KEGG or MetaCyc, so a group may be only a fragment of its pathway.

- Decanoyl CoA + Nicotinamide adenine dinucleotide ⇌ Trans-Dec-2-enoyl-CoA + H+ + Nicotinamide adenine dinucleotide - reduced in the cytosol. Acyl CoA dehydrogenase  decanoyl CoA (EC 1.3.99.3), encoded by k141_55_46.
- Dodecanoyl CoA n C120CoA + Nicotinamide adenine dinucleotide ⇌ H+ + Nicotinamide adenine dinucleotide - reduced + Trans Dodec 2 enoyl CoA in the cytosol. Acyl CoA dehydrogenase  dodecanoyl CoA, encoded by k141_55_46.
- (S)-3-Hydroxydodecanoyl-CoA ⇌ H2O + Trans Dodec 2 enoyl CoA in the cytosol. 3 hydroxyacyl CoA dehydratase  3 hydroxydodecanoyl CoA (EC 4.2.1.17, 4.2.1.74), encoded by k141_113_23.
- Nicotinamide adenine dinucleotide + Palmitoyl-CoA (n-C16:0CoA) ⇌ H+ + Trans-Hexadec-2-enoyl-CoA + Nicotinamide adenine dinucleotide - reduced in the cytosol. Acyl-CoA dehydrogenase (hexadecanoyl-CoA), encoded by k141_55_46.
- S 3 Hydroxybutyryl CoA ⇌ Crotonoyl-CoA + H2O in the cytosol. 3 hydroxyacyl CoA dehydratase  3 hydroxybutanoyl CoA (EC 4.2.1.150, 4.2.1.17, 4.2.1.55), encoded by k141_113_23.
- Acetyl-CoA + 17 H+ + 6 Malonyl CoA + 12 Nicotinamide adenine dinucleotide phosphate - reduced → 6 CO2 + 7 Coenzyme A + 5 H2O + 12 Nicotinamide adenine dinucleotide phosphate + Tetradecanoate (n-C14:0) in the cytosol. B-ketoacyl synthetase (n-C14:0) (EC 2.3.1.41), encoded by (k141_108_23 and k141_157_220 and k141_77_25 and k141_81_171) or (k141_108_23 and k141_124_96 and k141_157_220 and k141_43_3 and k141_77_25).

Genes: k141_55_46, k141_113_23, k141_108_23, k141_157_220, k141_77_25, k141_81_171, k141_124_96, k141_43_3